Path2Models BMID000000141100: D-Alanine metabolism
Organism: Dickeya dadantii (strain Ech703)
4 reactions and 9 genes.
The model assigns no subsystems; reactions are grouped by the KEGG pathway of their KEGG reaction, so a group may be only a fragment of its pathway. Arrows are two-way because the pipeline did not curate directions.

- H(+) + D-alanyl-D-alanine + ADP + phosphate <=> 2 D-alanine zwitterion + ATP in the intracellular. D-alanine:D-alanine ligase (ADP-forming) (EC 6.3.2.4), encoded by Dd703_3243 or MetaCyc_GHJU_3306_MONOMER.
- pyruvate + D-glutamate <=> D-alanine zwitterion + 2-oxoglutarate in the intracellular. D-Alanine:2-oxoglutarate aminotransferase (EC 2.6.1.21), encoded by Dd703_1218 or Dd703_1465 or MetaCyc_GHJU_1500_MONOMER.
- D-alanine zwitterion <=> L-alanine zwitterion in the intracellular. alanine racemase (EC 5.1.1.1), encoded by Dd703_0740 or MetaCyc_GHJU_753_MONOMER.
- H(+) + diphosphate(3-) + AMP + O-D-alanyl-poly(ribitol phosphate) <=> D-alanine zwitterion + poly(ribitol phosphate) + ATP in the intracellular. D-Alanine:poly(ribitol phosphate) ligase (AMP-forming) (EC 6.1.1.13), encoded by Dd703_0940 or Dd703_0941.